One subsystem of P1_F2 (Mvgnu/glyclact), a genome-scale metabolic model of an organism or community that the file does not name: 4 reactions and 4 genes.
The model file names no subsystems; reactions are grouped by the subsystem or pathway that their identifiers have in BiGG, VMH, KEGG or MetaCyc, so a group may be only a fragment of its pathway.

1. Fatty acid biosynthesis (n-C14:1)
   Dodecanoyl-ACP (n-C12:0ACP) + 2 H+ + Malonyl-[acyl-carrier protein] + NADPH -> Acyl carrier protein + CO2 + H2O + NADP+ + Cis-tetradec-7-enoyl-[acyl-carrier protein] (n-C14:1)  (cytosol)
   Genes: HKFHAEKI_03423 or HKFHAEKI_03567

2. B-ketoacyl synthetase (octadecanoate), EC 2.3.1.41
   Acetyl-CoA + 23 H+ + 8 Malonyl CoA + 16 NADPH -> 8 CO2 + 9 CoA + 7 H2O + 16 NADP+ + Octadecanoate (n-C18:0)  (cytosol)
   Genes: HKFHAEKI_00177 and HKFHAEKI_03222

3. B-ketoacyl synthetase (n-C18:1)
   Acetyl-CoA + 22 H+ + 8 Malonyl CoA + 15 NADPH -> 8 CO2 + 9 CoA + 7 H2O + 15 NADP+ + Octadecenoate (n-C18:1)  (cytosol)
   Genes: HKFHAEKI_00177 and HKFHAEKI_03222

4. B-ketoacyl synthetase (n-C16:1)
   Acetyl-CoA + 19 H+ + 7 Malonyl CoA + 13 NADPH -> 7 CO2 + 8 CoA + 6 H2O + Hexadecenoate (n-C16:1) + 13 NADP+  (cytosol)
   Genes: HKFHAEKI_00177 and HKFHAEKI_03222

Genes: HKFHAEKI_03423, HKFHAEKI_03567, HKFHAEKI_00177, HKFHAEKI_03222

Subsystem: Fatty acid synthesis